Non-homologous end-joining - Clostridium sp. BNL1100
KEGG pathway clb03450
Organism: Clostridium sp. BNL1100 (Prokaryotes > Bacteria > Clostridia > Clostridium)
Genes are placed on KEGG's reference pathway by orthology. The organism may not use every step.
Class: Genetic Information Processing > Replication and repair

Nonhomologous end joining (NHEJ) eliminates DNA double-strand breaks (DSBs) by direct ligation. NHEJ involves binding of the KU heterodimer to double-stranded DNA ends, recruitment of DNA-PKcs (MRX complex in yeast), processing of ends, and recruitment of the DNA ligase IV (LIG4)-XRCC4 complex, which brings about ligation. A recent study shows that bacteria accomplish NHEJ using just two proteins (Ku and DNA ligase), whereas eukaryotes require many factors. NHEJ repairs DSBs at all stages of the cell cycle, bringing about the ligation of two DNA DSBs without the need for sequence homology, and so is error-prone.

## Genes
  Clo1100_0392: Ku protein [K10979]
  Clo1100_0393: ATP dependent DNA ligase-like protein,ATP dependent DNA ligase family protein [K01971; EC 6.5.1.1]
  Clo1100_0394: DNA polymerase LigD, polymerase domain protein [K01971; EC 6.5.1.1]
